Phenylalanine metabolism in Rhodopseudomonas palustris (strain DX-1)
Subsystem of Path2Models BMID000000141678, a genome-scale metabolic model of Rhodopseudomonas palustris (strain DX-1). It holds 29 reactions and 54 genes.
The model assigns no subsystems; reactions are grouped by the KEGG pathway of their KEGG reaction, so a group may be only a fragment of its pathway. Arrows are two-way because the pipeline did not curate directions.

- 2-oxoglutarate + L-phenylalanine ⇌ keto-phenylpyruvate + L-glutamate in the intracellular. L-Phenylalanine:2-oxoglutarate aminotransferase (EC 2.6.1.1, 2.6.1.24, 2.6.1.42, 2.6.1.5, 2.6.1.57, 2.6.1.58, 2.6.1.60, 2.6.1.7, 2.6.1.9), encoded by Rpdx1_4657 or Rpdx1_4544.
- 2-oxoglutarate + D-phenylalanine zwitterion ⇌ keto-phenylpyruvate + D-glutamate in the intracellular. D-Phenylalanine:2-oxoglutarate aminotransferase (EC 2.6.1.21), encoded by Rpdx1_2875.
- H2O + D-phenylalanine zwitterion + an oxidized electron acceptor ⇌ NH4(+) + keto-phenylpyruvate + AH2 in the intracellular. D-phenylalanine:acceptor oxidoreductase (deaminating) (EC 1.4.99.1), encoded by Rpdx1_1570.
- H2O + dioxygen + phenylethylamine ⇌ NH4(+) + hydrogen peroxide + phenylacetaldehyde in the intracellular. Phenethylamine:oxygen oxidoreductase (deaminating) (EC 1.4.3.21, 1.4.3.22, 1.4.3.4, 1.4.3.6), encoded by Rpdx1_0247.
- H(+) + H2O + 2-phenylacetamide ⇌ H(+) + NH4(+) + phenylacetate in the intracellular. 2-phenylacetamide amidohydrolase (EC 3.5.1.4), encoded by Rpdx1_1150 or Rpdx1_1720 or Rpdx1_2467 or Rpdx1_3794 or Rpdx1_3824.
- H2O + NAD(+) + L-phenylalanine ⇌ H(+) + NADH(2-) + NH4(+) + keto-phenylpyruvate in the intracellular. L-phenylalanine:NAD+ oxidoreductase (deaminating) (EC 1.4.1.20, 1.4.1.9), encoded by Rpdx1_4544 or Rpdx1_4657.
- H(+) + NADH(2-) + 3-coumarate + dioxygen ⇌ 2,3-dihydroxy-trans-cinnamate + H2O + NAD(+) in the intracellular. (2E)-3-(3-hydroxyphenyl)prop-2-enoate,NADH:oxygen oxidoreductase (2-hydroxylating) (EC 1.14.13.127), encoded by Rpdx1_4852.
- H(+) + NADH(2-) + dioxygen + (2E)-3-phenylprop-2-enoate ⇌ (2E)-3-(cis-5,6-dihydroxycyclohexa-1,3-dien-1-yl)prop-2-enoate + NAD(+) in the intracellular. trans-cinnamate,NADH:oxygen oxidoreductase (2,3-hydroxylating) (EC 1.14.12.19), encoded by Rpdx1_0606 or Rpdx1_0609.
- H2O + NAD(+) + 3-(2,3-dihydroxyphenyl)propanoate ⇌ H(+) + NADH(2-) + 3-(3-hydroxyphenyl)propanoate + dioxygen in the intracellular. 3-(3-hydroxyphenyl)propanoate,NADH:oxygen oxidoreductase (2-hydroxylating) (EC 1.14.13.127), encoded by Rpdx1_4852.
- H(+) + NADH(2-) + 3-phenylpropionate + dioxygen ⇌ 3-(cis-5,6-dihydroxycyclohexa-1,3-dienyl)propanoate + NAD(+) in the intracellular. 3-phenylpropanoate,NADH:oxygen oxidoreductase (2,3-hydroxylating) (EC 1.14.12.19), encoded by Rpdx1_0606 or Rpdx1_0609.
- H(+) + NADH(2-) + 3-oxoadipyl-CoA(5-) ⇌ 3-hydroxyadipyl-CoA + NAD(+) in the intracellular. (S)-3-hydroxyacyl-CoA:NAD+ oxidoreductase (EC 1.1.1.157, 1.1.1.35), encoded by Rpdx1_4925 or Rpdx1_0979.
- H2O + 2,3-didehydroadipoyl-CoA ⇌ 3-hydroxyadipyl-CoA in the intracellular. (3S)-3-hydroxyacyl-CoA hydro-lyase (EC 4.2.1.17), encoded by Rpdx1_0220 or Rpdx1_1929 or Rpdx1_3713 or Rpdx1_4136 or Rpdx1_4210 or Rpdx1_0979.
- H(+) + NADH(2-) + acetyl-CoA(4-) ⇌ CoA + acetaldehyde + NAD(+) in the intracellular. acetaldehyde:NAD+ oxidoreductase (CoA-acetylating) (EC 1.2.1.10), encoded by MetaCyc_GHQR_112_MONOMER or MetaCyc_GHQR_602_MONOMER or MetaCyc_GHQR_3417_MONOMER or MetaCyc_GHQR_3882_MONOMER.
- pyruvate + acetaldehyde ⇌ 4-hydroxy-2-oxopentanoate in the intracellular. 4-hydroxy-2-oxopentanoate pyruvate-lyase (acetaldehyde-forming) (EC 4.1.3.39), encoded by MetaCyc_GHQR_1604_MONOMER.
- H2O + 2-Hydroxy-2,4-pentadienoate ⇌ 4-hydroxy-2-oxopentanoate in the intracellular. R02601 (EC 4.2.1.-, 4.2.1.80), no gene assigned.
- dioxygen + L-phenylalanine ⇌ CO(2) + 2-phenylacetamide in the intracellular. L-Phenylalanine:oxygen 2-oxidoreductase (decarboxylating) (EC 1.11.1.21, 1.11.1.7), encoded by Rpdx1_0192.
- H(+) + keto-phenylpyruvate ⇌ CO(2) + phenylacetaldehyde in the intracellular. phenylpyruvate carboxy-lyase (phenylacetaldehyde-forming) (EC 4.1.1.-, 4.1.1.43), encoded by MetaCyc_GHQR_2339_MONOMER.
- H2O + 2-(1,2-epoxy-1,2-dihydrophenyl)acetyl-CoA + NADP(+) ⇌ H(+) + dioxygen + phenylacetyl-CoA(4-) + NADPH in the intracellular. phenylacetyl-CoA:oxygen oxidoreductase (1,2-epoxidizing) (EC 1.14.13.149), encoded by Rpdx1_1576 or Rpdx1_1577 or Rpdx1_1578 or Rpdx1_1579 or Rpdx1_1580 or MetaCyc_GHQR_1591_MONOMER.
- H2O + dioxygen + L-phenylalanine ⇌ NH4(+) + keto-phenylpyruvate + hydrogen peroxide in the intracellular. L-Phenylalanine:oxygen oxidoreductase (deaminating) (EC 1.4.3.2), encoded by Rpdx1_4544 or Rpdx1_4657.
- pyruvate + L-phenylalanine ⇌ keto-phenylpyruvate + L-alanine zwitterion in the intracellular. L-phenylalanine:pyruvate aminotransferase (EC 2.6.1.58), encoded by Rpdx1_4544 or Rpdx1_4657.
- diphosphate(3-) + AMP + phenylacetyl-CoA(4-) ⇌ CoA + ATP + phenylacetate in the intracellular. Phenylacetate:CoA ligase (EC 6.2.1.-, 6.2.1.30), encoded by Rpdx1_3801 or Rpdx1_4080 or Rpdx1_4213 or Rpdx1_4315 or MetaCyc_GHQR_3846_MONOMER or MetaCyc_GHQR_4128_MONOMER or MetaCyc_GHQR_4262_MONOMER.
- H2O + phenylacetyl-CoA(4-) ⇌ H(+) + CoA + phenylacetate in the intracellular. R09840 (EC 3.1.2.-), encoded by Rpdx1_3800.
- benzoate + glycine ⇌ N-benzoylglycine + H2O in the intracellular. N-Benzoylglycine amidohydrolase (EC 3.5.1.32), encoded by Rpdx1_1619 or Rpdx1_1934 or Rpdx1_3175 or MetaCyc_GHQR_1634_MONOMER or MetaCyc_GHQR_1957_MONOMER.
- oxepin-CoA ⇌ 2-(1,2-epoxy-1,2-dihydrophenyl)acetyl-CoA in the intracellular. 2-(1,2-epoxy-1,2-dihydrophenyl)acetyl-CoA isomerase (EC 5.3.3.18), encoded by Rpdx1_0140 or Rpdx1_3773 or Rpdx1_3799 or MetaCyc_GHQR_3844_MONOMER.
- H2O + oxepin-CoA ⇌ 3-oxo-5,6-dehydrosuberyl-CoA semialdehyde in the intracellular. 2-oxepin-2(3H)-ylideneacetyl-CoA hydrolyase (EC 3.7.1.16), encoded by Rpdx1_3798 or MetaCyc_GHQR_3843_MONOMER.
- H2O + 3-oxo-5,6-dehydrosuberyl-CoA semialdehyde + NADP(+) ⇌ 2 H(+) + 3-oxo-5,6-dehydrosuberyl-CoA + NADPH in the intracellular. 3-oxo-5,6-dehydrosuberyl-CoA semialdehyde:NADP+ oxidoreductase (EC 1.17.1.7), encoded by Rpdx1_3798 or MetaCyc_GHQR_3843_MONOMER.
- CoA + 3-oxo-5,6-dehydrosuberyl-CoA ⇌ acetyl-CoA(4-) + 2,3-didehydroadipoyl-CoA in the intracellular. R09839, encoded by Rpdx1_0140 or Rpdx1_3773 or Rpdx1_3799.
- CoA + 3-oxoadipyl-CoA(5-) ⇌ acetyl-CoA(4-) + succinyl-CoA(5-) in the intracellular. Succinyl-CoA:acetyl-CoA C-acyltransferase (EC 2.3.1.-, 2.3.1.16, 2.3.1.174), encoded by Rpdx1_0544.
- diphosphate(3-) + AMP + 4-coumaroyl-CoA ⇌ CoA + ATP + trans-4-coumarate in the intracellular. 4-Coumarate:CoA ligase (AMP-forming) (EC 6.2.1.12), encoded by MetaCyc_GHQR_3790_MONOMER.

Genes: Rpdx1_3801, Rpdx1_4080, Rpdx1_4213, Rpdx1_4315, MetaCyc_GHQR_3846_MONOMER, MetaCyc_GHQR_4128_MONOMER, MetaCyc_GHQR_4262_MONOMER, Rpdx1_4852, Rpdx1_0247, Rpdx1_4657, Rpdx1_4544, Rpdx1_2875, Rpdx1_1570, Rpdx1_1150, Rpdx1_1720, Rpdx1_2467, Rpdx1_3794, Rpdx1_3824, Rpdx1_0606, Rpdx1_0609, Rpdx1_1619, Rpdx1_1934, Rpdx1_3175, MetaCyc_GHQR_1634_MONOMER, MetaCyc_GHQR_1957_MONOMER, Rpdx1_0192, Rpdx1_1576, Rpdx1_1577, Rpdx1_1578, Rpdx1_1579, Rpdx1_1580, MetaCyc_GHQR_1591_MONOMER, Rpdx1_0140, Rpdx1_3773, Rpdx1_3799, MetaCyc_GHQR_3844_MONOMER, Rpdx1_3798, MetaCyc_GHQR_3843_MONOMER, Rpdx1_0220, Rpdx1_1929, Rpdx1_3713, Rpdx1_4136, Rpdx1_4210, Rpdx1_0979, Rpdx1_4925, Rpdx1_3800, Rpdx1_0544, MetaCyc_GHQR_3790_MONOMER, MetaCyc_GHQR_112_MONOMER, MetaCyc_GHQR_602_MONOMER, MetaCyc_GHQR_3417_MONOMER, MetaCyc_GHQR_3882_MONOMER, MetaCyc_GHQR_2339_MONOMER, MetaCyc_GHQR_1604_MONOMER